One subsystem of Path2Models BMID000000142170, a genome-scale metabolic model of Clostridium stercorarium subsp. stercorarium (strain ATCC 35414 / DSM 8532 / NCIMB 11754): 1 reaction and 1 gene.
The model assigns no subsystems; reactions are grouped by the KEGG pathway of their KEGG reaction, so a group may be only a fragment of its pathway. Arrows are two-way because the pipeline did not curate directions.

- H2O + dTDP-4-dehydro-6-deoxy-alpha-D-glucose <=> dTDP-alpha-D-glucose in the intracellular. dTDPglucose 4,6-hydro-lyase (EC 4.2.1.46), encoded by Cst_c15720.

Subsystem: Polyketide sugar unit biosynthesis